A KEGG organism pathway
Organism: Treponema pallidum subsp. pertenue SamoaD (Prokaryotes > Bacteria > Spirochaetota > Treponema)
Genes are placed on KEGG's reference pathway by orthology. The organism may not use every step.

Reaction sequence 1
(1) L-Glutamate => L-Glutamyl 5-phosphate. ATP + L-Glutamate <=> ADP + L-Glutamyl 5-phosphate (R00239, EC 2.7.2.11). Catalysed by glutamate 5-kinase: proB (TPESAMD_0351).
(2) L-Glutamyl 5-phosphate => L-Glutamate 5-semialdehyde. L-Glutamate 5-semialdehyde + Orthophosphate + NADP+ <=> L-Glutamyl 5-phosphate + NADPH + H+ (R03313, EC 1.2.1.41). Catalysed by glutamate-5-semialdehyde dehydrogenase: proA (TPESAMD_0350).
(3) L-Glutamate 5-semialdehyde <=> (S)-1-Pyrroline-5-carboxylate. L-Glutamate 5-semialdehyde <=> (S)-1-Pyrroline-5-carboxylate + H2O (R03314). Non-enzymatic.
(4) (S)-1-Pyrroline-5-carboxylate <=> L-Proline. L-Proline + NADP+ <=> (S)-1-Pyrroline-5-carboxylate + NADPH + H+ (R01251, EC 1.5.1.2). Catalysed by pyrroline-5-carboxylate reductase: proC (TPESAMD_0797).

Further reactions
- (S)-1-Pyrroline-5-carboxylate <=> L-Proline. L-Proline + NAD+ <=> (S)-1-Pyrroline-5-carboxylate + NADH + H+ (R01248, EC 1.5.1.2). Catalysed by pyrroline-5-carboxylate reductase: proC.
- L-1-Pyrroline-3-hydroxy-5-carboxylate => Hydroxyproline. Hydroxyproline + NAD+ <=> L-1-Pyrroline-3-hydroxy-5-carboxylate + NADH + H+ (R03291, EC 1.5.1.2). Catalysed by pyrroline-5-carboxylate reductase: proC.
- L-1-Pyrroline-3-hydroxy-5-carboxylate => Hydroxyproline. Hydroxyproline + NADP+ <=> L-1-Pyrroline-3-hydroxy-5-carboxylate + NADPH + H+ (R03293, EC 1.5.1.2). Catalysed by pyrroline-5-carboxylate reductase: proC.
- L-erythro-4-Hydroxyglutamate => (4R)-4-Hydroxy-2-oxoglutarate. L-erythro-4-Hydroxyglutamate + 2-Oxoglutarate <=> (4R)-4-Hydroxy-2-oxoglutarate + L-Glutamate (R05052, EC 2.6.1.1). Catalysed by aspartate aminotransferase: TPESAMD_0223.

Name of this pathway: Arginine and proline metabolism - Treponema pallidum subsp. pertenue SamoaD
KEGG pathway tpm00330
Class: Metabolism > Amino acid metabolism

Modules complete in this genome
- Proline biosynthesis, glutamate => proline (M00015)
